A KEGG organism pathway
Organism: Thermosynechococcus sp. CL-1 (Prokaryotes > Bacteria > Cyanobacteriota > Thermosynechococcus)
Projected from a reference pathway through KEGG orthologs, so not all of it need apply to this organism.
Only part of this genome's gene assignments is listed here.

[Reaction sequence 1]
1) D-Glucose 1-phosphate => dTDP-glucose. dTTP + D-Glucose 1-phosphate <=> Diphosphate + dTDP-glucose (R02328, EC 2.7.7.24). Catalysed by glucose-1-phosphate thymidylyltransferase: rfbA (FFX45_03840).
2) dTDP-glucose => dTDP-4-oxo-6-deoxy-D-glucose. dTDP-glucose <=> dTDP-4-oxo-6-deoxy-D-glucose + H2O (R06513, EC 4.2.1.46). Catalysed by dTDP-glucose 4,6-dehydratase: rfbB (FFX45_03845).
3) dTDP-4-oxo-6-deoxy-D-glucose <=> dTDP-4-dehydro-beta-L-rhamnose (R06514, EC 5.1.3.13). Catalysed by dTDP-4-dehydrorhamnose 3,5-epimerase: rfbC (FFX45_03835).
4) dTDP-4-dehydro-beta-L-rhamnose => dTDP-L-rhamnose. dTDP-L-rhamnose + NADP+ <=> dTDP-4-dehydro-beta-L-rhamnose + NADPH + H+ (R02777, EC 1.1.1.133). Catalysed by dTDP-4-dehydrorhamnose reductase: rfbD (FFX45_01300).

[Further reactions]
* D-Glucose => D-Glucose 6-phosphate. ATP + D-Glucose <=> ADP + D-Glucose 6-phosphate (R00299, EC 2.7.1.2). Catalysed by glucokinase: FFX45_07870; glucokinase: FFX45_06755.

This pathway is Streptomycin biosynthesis - Thermosynechococcus sp. CL-1.
KEGG pathway thec00521
Class: Metabolism > Biosynthesis of other secondary metabolites

[Modules complete in this genome]
* dTDP-L-Rha biosynthesis, Glc-1P => dTDP-L-Rha (M00793)
